Peptidoglycan biosynthesis in Alistipes shahii WAL 8301
Subsystem of Path2Models BMID000000142079, a genome-scale metabolic model of Alistipes shahii WAL 8301. It holds 13 reactions and 9 genes.
The model assigns no subsystems; reactions are grouped by the KEGG pathway of their KEGG reaction, so a group may be only a fragment of its pathway. Arrows are two-way because the pipeline did not curate directions.

1. UDP-N-acetylmuramoyl-L-alanyl-D-glutamyl-meso-2,6-diaminoheptanedioate:D-alanyl-D-alanine ligase(ADP-forming) (MNXR5251_i), EC 6.3.2.10, 6.3.2.15
   H(+) + UDP-N-acetylmuramoyl-L-alanyl-D-glutamyl-6-carboxy-L-lysyl-D-alanyl-D-alanine + ADP + phosphate <=> UDP-N-acetylmuramoyl-L-alanyl-D-gamma-glutamyl-meso-2,6-diaminoheptanedioate(4-) + ATP + D-alanyl-D-alanine  (intracellular)
   Genes: AL1_30430
   KEGG R04617

2. UDP-N-acetylmuramoyl-L-alanyl-D-glutamyl-L-lysine:alanyl-D-alanine ligase (ADP-forming) (MNXR56012_i), EC 6.3.2.10
   H(+) + ADP + UDP-N-acetyl-alpha-D-muramoyl-L-alanyl-gamma-D-glutamyl-L-lysyl-D-alanyl-D-alanine + phosphate <=> ATP + D-alanyl-D-alanine + UDP-N-acetylmuramoyl-L-alanyl-D-gamma-glutamyl-L-lysine(3-)  (intracellular)
   Genes: AL1_30430
   KEGG R04573

3. UDP-N-acetylmuramoyl-L-alanyl-D-glutamate:(L)-meso-2,6-diaminoheptanedioate gamma-ligase (ADP-forming) (MNXR5186_i), EC 6.3.2.13
   H(+) + UDP-N-acetylmuramoyl-L-alanyl-D-gamma-glutamyl-meso-2,6-diaminoheptanedioate(4-) + ADP + phosphate <=> ATP + meso-2,6-diaminopimelic acid dizwitterion + UDP-N-acetylmuramoyl-L-alanyl-D-glutamate(4-)  (intracellular)
   Genes: AL1_15600
   KEGG R02788

4. UDP-N-acetylmuramoyl-L-alanine:D-glutamate ligase(ADP-forming) (MNXR5205_i), EC 6.3.2.9
   H(+) + ADP + phosphate + UDP-N-acetylmuramoyl-L-alanyl-D-glutamate(4-) <=> UDP-N-acetylmuramoyl-L-alaninate(3-) + ATP + D-glutamate  (intracellular)
   Genes: AL1_15580
   KEGG R02783

5. UDP-N-acetylmuramate:L-alanine ligase (ADP-forming) (MNXR55986_i), EC 6.3.2.8
   H(+) + UDP-N-acetylmuramoyl-L-alaninate(3-) + ADP + phosphate <=> ATP + L-alanine zwitterion + UDP-N-acetyl-alpha-D-muramate  (intracellular)
   Genes: AL1_17130
   KEGG R03193

6. UDP-N-acetylmuramate:NADP+ oxidoreductase (MNXR56251_i), EC 1.1.1.158
   H(+) + NADH(2-) + UDP-N-acetyl-3-O-(1-carboxylatovinyl)-alpha-D-glucosamine <=> UDP-N-acetyl-alpha-D-muramate + NAD(+)  (intracellular)
   Genes: AL1_25190
   KEGG R03191

7. UDP-N-acetylmuramate:NADP+ oxidoreductase (MNXR55988_i), EC 1.1.1.158
   H(+) + UDP-N-acetyl-3-O-(1-carboxylatovinyl)-alpha-D-glucosamine + NADPH <=> NADP(+) + UDP-N-acetyl-alpha-D-muramate  (intracellular)
   Genes: AL1_25190
   KEGG R03192

8. undecaprenyl-diphosphate phosphohydrolase (MNXR56541_i), EC 3.6.1.27
   H2O + Undecaprenyl diphosphate <=> H(+) + ditrans,octacis-undecaprenyl phosphate + phosphate  (intracellular)
   Genes: AL1_17300
   KEGG R05627

9. UDPMurAc(oyl-L-Ala-D-gamma-Glu-L-Lys-D-Ala-D-Ala):undecaprenyl-phosphate phospho-N-acetylmuramoyl-pentapeptide-transferase (MNXR59903_i), EC 2.7.8.13
   undecaprenyldiphosphonato-N-acetylmuramoyl-L-alanyl-D-gamma-glutamyl-L-lysyl-D-alanyl-D-alanine + UMP(2-) <=> UDP-N-acetyl-alpha-D-muramoyl-L-alanyl-gamma-D-glutamyl-L-lysyl-D-alanyl-D-alanine + ditrans,octacis-undecaprenyl phosphate  (intracellular)
   Genes: AL1_15590
   KEGG R05629

10. UDP-N-acetylmuramoyl-L-alanyl-gamma-D-glutamyl-meso-2,6-diaminopimeloyl-D-alanyl-D-alanine:undecaprenyl-phosphate phospho-N-acetylmuramoyl-pentapeptide-transferase (MNXR36199_i), EC 2.7.8.13
   UDP-N-acetylmuramoyl-L-alanyl-D-glutamyl-6-carboxy-L-lysyl-D-alanyl-D-alanine + ditrans,octacis-undecaprenyl phosphate <=> N-acetylmuramoyl-L-alanyl-D-glutamyl-meso-2,6-diaminopimelyl-D-alanyl-D-alanine-diphosphoundecaprenol + UMP(2-)  (intracellular)
   Genes: AL1_15590
   KEGG R05630

11. UDP-N-acetyl-D-glucosamine:undecaprenyl-diphospho-N-acetylmuramoyl-L-alanyl-gamma-D-glutamyl-meso-2,6-diaminopimeloyl-D-alanyl-D-alanine 4-beta-N-acetylglucosaminlytransferase (MNXR55985_i), EC 2.4.1.227
   H(+) + N-acetylmuramoyl-L-alanyl-D-glutamyl-meso-2,6-diaminopimelyl-D-alanyl-D-alanine-diphosphoundecaprenyl-N-acetylglucosamine + UDP <=> N-acetylmuramoyl-L-alanyl-D-glutamyl-meso-2,6-diaminopimelyl-D-alanyl-D-alanine-diphosphoundecaprenol + UDP-N-acetyl-alpha-D-glucosamine(2-)  (intracellular)
   Genes: AL1_17120
   KEGG R05032, R06174

12. Phosphoenolpyruvate:UDP-N-acetyl-D-glucosamine 1-carboxyvinyl-transferase (MNXR55980_i), EC 2.5.1.7
   UDP-N-acetyl-alpha-D-glucosamine(2-) + phosphoenolpyruvate <=> UDP-N-acetyl-3-O-(1-carboxylatovinyl)-alpha-D-glucosamine + phosphate  (intracellular)
   Genes: AL1_27360
   KEGG R00660

13. UDP-N-acetyl-D-glucosamine:N-acetyl-alpha-D-muramyl(oyl-L-Ala-gamma-D-Glu-L-Lys-D-Ala-D-Ala)-diphosphoundecaprenol 4-beta-N-acetylglucosaminlytransferase (MNXR55984_i), EC 2.4.1.227
   H(+) + undecaprenyldiphosphonato-N-acetyl-(N-acetylglucosaminyl)muramoyl-L-alanyl-gamma-D-glutamyl-L-lysyl-D-alanyl-D-alanine + UDP <=> undecaprenyldiphosphonato-N-acetylmuramoyl-L-alanyl-D-gamma-glutamyl-L-lysyl-D-alanyl-D-alanine + UDP-N-acetyl-alpha-D-glucosamine(2-)  (intracellular)
   Genes: AL1_17120
   KEGG R05662, R06173

Genes: AL1_30430, AL1_15600, AL1_17130, AL1_15580, AL1_27360, AL1_25190, AL1_17300, AL1_17120, AL1_15590